# Tyrosine metabolism - Nostoc sp. PCC 7524
KEGG pathway nop00350
Organism: Nostoc sp. PCC 7524 (Prokaryotes > Bacteria > Cyanobacteriota > Nostoc)
Derived from the reference map by orthology, which does not show that the pathway is active here.
Class: Metabolism > Amino acid metabolism

[Reactions]
L-Tyrosine <=> 3-(4-Hydroxyphenyl)pyruvate. L-Tyrosine + 2-Oxoglutarate <=> 3-(4-Hydroxyphenyl)pyruvate + L-Glutamate (R00734, EC 2.6.1.1, 2.6.1.9). Catalysed by aspartate aminotransferase: Nos7524_4807; histidinol-phosphate aminotransferase: Nos7524_2289, Nos7524_5477.
3-(4-Hydroxyphenyl)pyruvate => Homogentisate. 3-(4-Hydroxyphenyl)pyruvate + Oxygen <=> Homogentisate + CO2 (R02521, EC 1.13.11.27). Catalysed by 4-hydroxyphenylpyruvate dioxygenase: Nos7524_2620.
L-Tyrosine <=> Phenol. L-Tyrosine + H2O <=> Phenol + Pyruvate + Ammonia (R00728, EC 4.1.99.2). Catalysed by tyrosine phenol-lyase: Nos7524_2080.
Tyramine => 4-Hydroxyphenylacetaldehyde. Tyramine + H2O + Oxygen <=> 4-Hydroxyphenylacetaldehyde + Ammonia + Hydrogen peroxide (R02382, EC 1.4.3.21). Catalysed by primary-amine oxidase: Nos7524_4552.
3-(4-Hydroxyphenyl)pyruvate <=> 2-Hydroxy-3-(4-hydroxyphenyl)propenoate (R03342, EC 5.3.2.1). Catalysed by phenylpyruvate tautomerase: Nos7524_1812.
Succinate semialdehyde => Succinate. Succinate semialdehyde + NAD+ + H2O <=> Succinate + NADH + H+ (R00713, EC 1.2.1.16). Catalysed by succinate-semialdehyde dehydrogenase / glutarate-semialdehyde dehydrogenase: Nos7524_3134.
Succinate semialdehyde => Succinate. Succinate semialdehyde + NADP+ + H2O <=> Succinate + NADPH + H+ (R00714, EC 1.2.1.16, 1.2.1.79). Catalysed by succinate-semialdehyde dehydrogenase / glutarate-semialdehyde dehydrogenase: Nos7524_3134.
Dopamine => 3,4-Dihydroxyphenylacetaldehyde. Dopamine + H2O + Oxygen <=> 3,4-Dihydroxyphenylacetaldehyde + Ammonia + Hydrogen peroxide (R04300, EC 1.4.3.21). Catalysed by primary-amine oxidase: Nos7524_4552.
3,4-Dihydroxyphenylethyleneglycol <=> 3,4-Dihydroxymandelaldehyde. 3,4-Dihydroxyphenylethyleneglycol + NAD+ <=> 3,4-Dihydroxymandelaldehyde + NADH + H+ (R04880, EC 1.1.1.1). Catalysed by S-(hydroxymethyl)glutathione dehydrogenase / alcohol dehydrogenase: Nos7524_5303; acetaldehyde dehydrogenase / alcohol dehydrogenase: Nos7524_3130; alcohol dehydrogenase, propanol-preferring: Nos7524_0363.
